AGORA2 Helicobacter pylori A45: Peptide metabolism
Organism: Helicobacter pylori A45
18 reactions and 2 genes.
Reactions are grouped by the subsystem they have in other AGORA2 strains.

reaction | equation | compartment | EC | gene rule | PMID
ALAASP1c: Hydrolysis of L-alanyl-L-aspartate | L-alanyl-L-aspartate + H2O <-> L-alanine + L-aspartate | cytoplasm | 3.4.11.23 | C528_RS13845 or C528_RS10380 | -
ALAGLN1c: Hydrolysis of L-alanyl-L-glutamine | L-alanyl-L-glutamine + H2O <-> L-alanine + L-glutamine | cytoplasm | 3.4.11.23 | C528_RS13845 or C528_RS10380 | -
ALAGLU1c: Hydrolysis of L-alanyl-L-glutamate | L-alanyl-L-glutamate + H2O <-> L-alanine + L-glutamate | cytoplasm | 3.4.11.23 | C528_RS13845 or C528_RS10380 | -
ALAGLY1c: Hydrolysis of L-alanylglycine | L-alanylglycine + H2O <-> L-alanine + Glycine | cytoplasm | 3.4.11.23 | C528_RS13845 or C528_RS10380 | -
ALAHIS1c: Hydrolysis of L-alanyl-L-histidine | L-alanyl-L-histidine + H2O <-> L-alanine + L-histidine | cytoplasm | 3.4.11.23 | C528_RS13845 or C528_RS10380 | -
ALALEU1c: Hydrolysis of L-alanyl-L-leucine | L-alanyl-L-leucine + H2O <-> L-alanine + L-leucine | cytoplasm | 3.4.11.23 | C528_RS13845 or C528_RS10380 | -
ALATHR1c: Hydrolysis of L-alanyl-L-threonine | L-alanyl-L-threonine + H2O <-> L-alanine + L-threonine | cytoplasm | 3.4.11.23 | C528_RS13845 or C528_RS10380 | -
METALA1c: Hydrolysis of L-methionyl-L-alanine | H2O + L-methionyl-L-alanine <-> L-alanine + L-methionine | cytoplasm | 3.4.11.23 | C528_RS13845 or C528_RS10380 | -
GLYMET1c: Hydrolysis of Glycyl-L-methionine | Glycyl-L-methionine + H2O <-> Glycine + L-methionine | cytoplasm | 3.4.11.23 | C528_RS13845 or C528_RS10380 | -
GLYASN1c: Hydrolysis of Glycyl-L-asparagine | Glycyl-L-asparagine + H2O <-> L-asparagine + Glycine | cytoplasm | 3.4.11.23 | C528_RS13845 or C528_RS10380 | -
GLYASP1c: Hydrolysis of Glycyl-L-aspartate | Glycyl-L-aspartate + H2O <-> L-aspartate + Glycine | cytoplasm | 3.4.11.23 | C528_RS13845 or C528_RS10380 | -
GLYGLN1c: Hydrolysis of Glycyl-L-glutamine | Glycyl-L-glutamine + H2O <-> L-glutamine + Glycine | cytoplasm | 3.4.11.23 | C528_RS13845 or C528_RS10380 | -
GLYGLU1c: Hydrolysis of Glycyl-L-glutamate | Glycyl-L-glutamate + H2O <-> L-glutamate + Glycine | cytoplasm | 3.4.11.23 | C528_RS13845 or C528_RS10380 | -
GLYLEUHYDROc: Hydrolysis of Glycylleucine | Glycylleucine + H2O <-> Glycine + L-leucine | cytoplasm | 3.4.11.2 | C528_RS13845 or C528_RS10380 | -
GLYPHEHYc: Hydrolysis of Glycylphenylalanine | Glycylphenylalanine + H2O <-> Glycine + L-phenylalanine | cytoplasm | 3.4.11.2 | C528_RS13845 or C528_RS10380 | -
GLYPROPRO1c: Hydrolysis of Prolylglycine | Glycylproline + H2O <-> Glycine + L-proline | cytoplasm | 3.4.13.18 | C528_RS13845 or C528_RS10380 | -
GLYTYR1c: Hydrolysis of Glycyl-L-tyrosine | Glycyl-L-tyrosine + H2O <-> Glycine + L-tyrosine | cytoplasm | 3.4.11.23 | C528_RS13845 or C528_RS10380 | -
AMPTASEGC: Gly-Cys aminopeptidase | Gly-Cys + H2O -> L-cysteine + Glycine | cytoplasm | - | C528_RS13845 or C528_RS10380 | -